Glyoxylate and dicarboxylate metabolism in Enterococcus faecium UAA1007
Subsystem of AGORA2 Enterococcus faecium UAA1007, a genome-scale metabolic model of Enterococcus faecium UAA1007, version 2.01. It holds 3 reactions and 2 genes.

1. lacaldehyde reductase (S-propane-1,2-diol forming), EC 1.1.1.77
   H+ + (S)-lactaldehyde + NADH ⇌ (S)-propane-1,2-diol + NAD+  (cytosol)
   Genes: U9M_RS06450
   Rhea 15936; KEGG R02258; MetaNetX MNXR95714

2. tartronate semialdehyde reductase irreversible
   2-Hydroxy-3-oxopropanoate + H+ + NADH → D-glycerate + NAD+  (cytosol)
   Genes: U9M_RS15160

3. tartronate semialdehyde reductase, NADP, EC 1.1.1.60
   2-Hydroxy-3-oxopropanoate + H+ + NADPH ⇌ D-glycerate + NADP+  (cytosol)
   Genes: U9M_RS15160
   MetaNetX MNXR6034

Genes: U9M_RS06450, U9M_RS15160